# Purine metabolism - Corynebacterium sp. Z-1
KEGG pathway core00230
Organism: Corynebacterium sp. Z-1 (Prokaryotes > Bacteria > Actinomycetota > Corynebacterium)
Derived from the reference map by orthology, which does not show that the pathway is active here.
Only part of this genome's gene assignments is listed here.
Class: Metabolism > Nucleotide metabolism

De novo purine biosynthesis, PRPP + glutamine => IMP (module M00048, complete in this genome):
1) 5-Phospho-alpha-D-ribose 1-diphosphate + L-Glutamine => 5-Phosphoribosylamine. 5-Phosphoribosylamine + Diphosphate + L-Glutamate <=> L-Glutamine + 5-Phospho-alpha-D-ribose 1-diphosphate + H2O (R01072, EC 2.4.2.14). Catalysed by amidophosphoribosyltransferase: purF (RIU96_00155).
2) 5-Phosphoribosylamine => 5'-Phosphoribosylglycinamide. ATP + 5-Phosphoribosylamine + Glycine <=> ADP + Orthophosphate + 5'-Phosphoribosylglycinamide (R04144, EC 6.3.4.13). Catalysed by phosphoribosylamine---glycine ligase: purD (RIU96_00220).
3) 5'-Phosphoribosylglycinamide => 5'-Phosphoribosyl-N-formylglycinamide. 10-Formyltetrahydrofolate + 5'-Phosphoribosylglycinamide <=> Tetrahydrofolate + 5'-Phosphoribosyl-N-formylglycinamide (R04325, EC 2.1.2.2). Catalysed by phosphoribosylglycinamide formyltransferase 1: purN (RIU96_05850).
4) 5'-Phosphoribosyl-N-formylglycinamide => 2-(Formamido)-N1-(5'-phosphoribosyl)acetamidine. ATP + 5'-Phosphoribosyl-N-formylglycinamide + L-Glutamine + H2O <=> ADP + Orthophosphate + 2-(Formamido)-N1-(5'-phosphoribosyl)acetamidine + L-Glutamate (R04463, EC 6.3.5.3). Catalysed by phosphoribosylformylglycinamidine synthase subunit PurS: purS (RIU96_00180); phosphoribosylformylglycinamidine synthase subunit PurQ / glutaminase: purQ (RIU96_00175); phosphoribosylformylglycinamidine synthase subunit PurL: purL (RIU96_00170).
5) 2-(Formamido)-N1-(5'-phosphoribosyl)acetamidine => Aminoimidazole ribotide. ATP + 2-(Formamido)-N1-(5'-phosphoribosyl)acetamidine <=> ADP + Orthophosphate + Aminoimidazole ribotide (R04208, EC 6.3.3.1). Catalysed by phosphoribosylformylglycinamidine cyclo-ligase: purM (RIU96_00150).
6) Aminoimidazole ribotide => 5-Carboxyamino-1-(5-phospho-D-ribosyl)imidazole. Reaction R07404.
7) 5-Carboxyamino-1-(5-phospho-D-ribosyl)imidazole <=> 1-(5-Phospho-D-ribosyl)-5-amino-4-imidazolecarboxylate (R07405, EC 5.4.99.18). Catalysed by 5-(carboxyamino)imidazole ribonucleotide mutase: purE (RIU96_04950).
8) 1-(5-Phospho-D-ribosyl)-5-amino-4-imidazolecarboxylate <=> 1-(5'-Phosphoribosyl)-5-amino-4-(N-succinocarboxamide)-imidazole. Reaction R04591.
9) 1-(5'-Phosphoribosyl)-5-amino-4-(N-succinocarboxamide)-imidazole <=> 1-(5'-Phosphoribosyl)-5-amino-4-imidazolecarboxamide. 1-(5'-Phosphoribosyl)-5-amino-4-(N-succinocarboxamide)-imidazole <=> Fumarate + 1-(5'-Phosphoribosyl)-5-amino-4-imidazolecarboxamide (R04559, EC 4.3.2.2). Catalysed by adenylosuccinate lyase: purB (RIU96_00210).
10) 1-(5'-Phosphoribosyl)-5-amino-4-imidazolecarboxamide => 1-(5'-Phosphoribosyl)-5-formamido-4-imidazolecarboxamide. 10-Formyltetrahydrofolate + 1-(5'-Phosphoribosyl)-5-amino-4-imidazolecarboxamide <=> Tetrahydrofolate + 1-(5'-Phosphoribosyl)-5-formamido-4-imidazolecarboxamide (R04560, EC 2.1.2.3). Catalysed by phosphoribosylaminoimidazolecarboxamide formyltransferase / IMP cyclohydrolase: purH (RIU96_05855).
11) 1-(5'-Phosphoribosyl)-5-formamido-4-imidazolecarboxamide <=> IMP. IMP + H2O <=> 1-(5'-Phosphoribosyl)-5-formamido-4-imidazolecarboxamide (R01127, EC 3.5.4.10). Catalysed by phosphoribosylaminoimidazolecarboxamide formyltransferase / IMP cyclohydrolase: purH.

Deoxyribonucleotide biosynthesis, ADP/GDP/CDP/UDP => dATP/dGTP/dCTP/dUTP (module M00053, complete in this genome):
1) ADP => dADP. dADP + Thioredoxin disulfide + H2O <=> Thioredoxin + ADP (R02017, EC 1.17.4.1). Catalysed by ribonucleoside-diphosphate reductase alpha chain: nrdE (RIU96_11705); ribonucleoside-diphosphate reductase beta chain: nrdF (RIU96_11695).
2) dADP <=> dATP. ATP + dADP <=> ADP + dATP (R01137, EC 2.7.4.6). Catalysed by nucleoside-diphosphate kinase: ndk (RIU96_11095).
3) New starting compound: GDP => dGDP. dGDP + Thioredoxin disulfide + H2O <=> GDP + Thioredoxin (R02019, EC 1.17.4.1). Catalysed by ribonucleoside-diphosphate reductase alpha chain: nrdE; ribonucleoside-diphosphate reductase beta chain: nrdF.
4) dGDP <=> dGTP. ATP + dGDP <=> ADP + dGTP (R01857, EC 2.7.4.6). Catalysed by nucleoside-diphosphate kinase: ndk.
5) New starting compound: CDP => dCDP. dCDP + Thioredoxin disulfide + H2O <=> Thioredoxin + CDP (R02024, EC 1.17.4.1). Catalysed by ribonucleoside-diphosphate reductase alpha chain: nrdE; ribonucleoside-diphosphate reductase beta chain: nrdF.
6) dCDP => dCTP. ATP + dCDP <=> ADP + dCTP (R02326, EC 2.7.4.6). Catalysed by nucleoside-diphosphate kinase: ndk.
7) New starting compound: UDP => dUDP. dUDP + Thioredoxin disulfide + H2O <=> Thioredoxin + UDP (R02018, EC 1.17.4.1). Catalysed by ribonucleoside-diphosphate reductase alpha chain: nrdE; ribonucleoside-diphosphate reductase beta chain: nrdF.
8) dUDP => dUTP. ATP + dUDP <=> ADP + dUTP (R02331, EC 2.7.4.6). Catalysed by nucleoside-diphosphate kinase: ndk.

Adenine ribonucleotide biosynthesis, IMP => ADP,ATP (module M00049, complete in this genome):
1) IMP => N6-(1,2-Dicarboxyethyl)-AMP. Reaction R01135.
2) N6-(1,2-Dicarboxyethyl)-AMP => AMP. N6-(1,2-Dicarboxyethyl)-AMP <=> Fumarate + AMP (R01083, EC 4.3.2.2). Catalysed by adenylosuccinate lyase: purB.
3) AMP <=> ADP. ATP + AMP <=> 2 ADP (R00127, EC 2.7.4.3). Catalysed by adenylate kinase: RIU96_04270.
4) ADP <=> ATP. ATP + NDP <=> ADP + Nucleoside triphosphate (R00331, EC 2.7.4.6). Catalysed by nucleoside-diphosphate kinase: ndk.

Guanine ribonucleotide biosynthesis, IMP => GDP,GTP (module M00050, partly present):
1) IMP => Xanthosine 5'-phosphate. IMP + NAD+ + H2O <=> Xanthosine 5'-phosphate + NADH + H+ (R01130, EC 1.1.1.205). Catalysed by IMP dehydrogenase: RIU96_04475.
2) Xanthosine 5'-phosphate => GMP. Reaction R01230 or R01231.
3) GMP <=> GDP. ATP + GMP <=> ADP + GDP (R00332, EC 2.7.4.8). Catalysed by guanylate kinase: gmk (RIU96_08735).
4) GDP <=> GTP. ATP + GDP <=> ADP + GTP (R00330, EC 2.7.4.6). Catalysed by nucleoside-diphosphate kinase: ndk.

Further reactions:
* AMP => Adenine. AMP + H2O <=> Adenine + D-Ribose 5-phosphate (R00182, EC 3.2.2.4). Catalysed by AMP nucleosidase: amn (RIU96_02520).
* Hypoxanthine => IMP. IMP + Diphosphate <=> Hypoxanthine + 5-Phospho-alpha-D-ribose 1-diphosphate (R01132, EC 2.4.2.8). Catalysed by hypoxanthine phosphoribosyltransferase: hpt (RIU96_00455).
* dAMP <=> dADP. ATP + dAMP <=> ADP + dADP (R01547, EC 2.7.4.3). Catalysed by adenylate kinase: RIU96_04270.
* Xanthine => Xanthosine 5'-phosphate. Xanthosine 5'-phosphate + Diphosphate <=> Xanthine + 5-Phospho-alpha-D-ribose 1-diphosphate (R02142, EC 2.4.2.8). Catalysed by hypoxanthine phosphoribosyltransferase: hpt.
* Urea => HCO3- + Ammonia. Urea + 2 H2O <=> HCO3- + 2 Ammonia (R13420, EC 3.5.1.5). Catalysed by urease subunit alpha: ureC (RIU96_09865); urease subunit beta: RIU96_09870.
* ATP => 3',5'-Cyclic AMP. ATP <=> 3',5'-Cyclic AMP + Diphosphate (R00089, EC 4.6.1.1). Catalysed by adenylate cyclase: RIU96_03355.
* Guanine => GMP. GMP + Diphosphate <=> Guanine + 5-Phospho-alpha-D-ribose 1-diphosphate (R01229, EC 2.4.2.8). Catalysed by hypoxanthine phosphoribosyltransferase: hpt.
* dGTP => dGMP. dGTP + H2O <=> dGMP + Diphosphate (R01855, EC 3.6.1.-). Catalysed by XTP/dITP diphosphohydrolase: rdgB (RIU96_11625).
* dGMP <=> dGDP. ATP + dGMP <=> ADP + dGDP (R02090, EC 2.7.4.8). Catalysed by guanylate kinase: gmk.
* N6-Succino-2-amino-2'-deoxyadenylate => dZMP. N6-Succino-2-amino-2'-deoxyadenylate <=> dZMP + Fumarate (R12851, EC 4.3.2.2). Catalysed by adenylosuccinate lyase: purB.
* dZMP => dZDP. dZMP + ATP <=> dZDP + ADP (R12852, EC 2.7.4.8). Catalysed by guanylate kinase: gmk.
* dZDP => dZTP. dZDP + ATP <=> dZTP + ADP (R12853, EC 2.7.4.6). Catalysed by nucleoside-diphosphate kinase: ndk.
* dGTP => Deoxyguanosine. dGTP + H2O <=> Deoxyguanosine + Triphosphate (R01856, EC 3.1.5.1). Catalysed by dGTPase: RIU96_10750.
* GTP => 3',5'-Cyclic GMP. GTP <=> 3',5'-Cyclic GMP + Diphosphate (R00434, EC 4.6.1.1). Catalysed by adenylate cyclase: RIU96_03355.
* IDP <=> ITP. ATP + IDP <=> ADP + ITP (R00722, EC 2.7.4.6). Catalysed by nucleoside-diphosphate kinase: ndk.
* ITP => IMP. ITP + H2O <=> IMP + Diphosphate (R00720, EC 3.6.1.66). Catalysed by XTP/dITP diphosphohydrolase: rdgB.
* alpha-D-Ribose 1-phosphate <=> D-Ribose 5-phosphate (R01057, EC 5.4.2.2). Catalysed by phosphoglucomutase: pgm (RIU96_11890).
* XTP => Xanthosine 5'-phosphate. XTP + H2O <=> Xanthosine 5'-phosphate + Diphosphate (R02720, EC 3.6.1.66). Catalysed by XTP/dITP diphosphohydrolase: rdgB.
* dIDP <=> dITP. ATP + dIDP <=> ADP + dITP (R03530, EC 2.7.4.6). Catalysed by nucleoside-diphosphate kinase: ndk.
* dITP => 2'-Deoxyinosine 5'-phosphate. dITP + H2O <=> 2'-Deoxyinosine 5'-phosphate + Diphosphate (R03531, EC 3.6.1.66). Catalysed by XTP/dITP diphosphohydrolase: rdgB.
* Sulfate => Adenylyl sulfate. ATP + Sulfate <=> Diphosphate + Adenylyl sulfate (R00529, EC 2.7.7.4). Catalysed by sulfate adenylyltransferase subunit 2: cysD (RIU96_01010).

Modules complete in this genome:
* De novo purine biosynthesis, PRPP + glutamine => IMP (M00048)
* Adenine ribonucleotide biosynthesis, IMP => ADP,ATP (M00049)
* Deoxyribonucleotide biosynthesis, ADP/GDP/CDP/UDP => dATP/dGTP/dCTP/dUTP (M00053)
